Path2Models BMID000000140853: Vitamin B6 metabolism
Organism: Solibacter usitatus (strain Ellin6076)
9 reactions and 8 genes.
The model assigns no subsystems; reactions are grouped by the KEGG pathway of their KEGG reaction, so a group may be only a fragment of its pathway. Arrows are two-way because the pipeline did not curate directions.

reaction | equation | compartment | EC | gene rule | PMID
MNXR60406_i: R07406 | 2 H(+) + (2S)-2-amino-3-oxo-4-(phosphonatooxy)butanoate <-> 3-ammonio-2-oxopropyl phosphate(1-) + CO(2) | intracellular | 1.1.1.262 | - | -
MNXR8716_i: pyridoxine 5'-phosphate synthase | H(+) + 2 H2O + pyridoxine 5'-phosphate(2-) + phosphate <-> 3-ammonio-2-oxopropyl phosphate(1-) + 1-deoxy-D-xylulose 5-phosphate(2-) | intracellular | 2.6.99.2 | - | -
MNXR4138_i: Pyridoxine 5-phosphate:oxygen oxidoreductase | dioxygen + pyridoxine 5'-phosphate(2-) <-> pyridoxal 5'-phosphate + hydrogen peroxide | intracellular | 1.4.3.5 | - | -
MNXR60414_i: Pyridoxal 5-phosphate synthase | H(+) + pyridoxal 5'-phosphate + 3 H2O + L-glutamate + phosphate <-> D-ribulose 5-phosphate(2-) + L-glutamine zwitterion + D-glyceraldehyde 3-phosphate | intracellular | 4.3.3.6 | Acid_0289 or Acid_0290 | -
MNXR239_i: O-Phospho-4-hydroxy-L-threonine phospho-lyase (adding water) | H2O + 4-(phosphonooxy)-L-threonine <-> 4-hydroxy-L-threonine + phosphate | intracellular | 4.2.3.1 | Acid_0546 or Acid_1559 | -
MNXR56517_i: NAD-dependent threonine 4-phosphate dehydrogenase | 2 H(+) + NADH(2-) + (2S)-2-amino-3-oxo-4-(phosphonatooxy)butanoate <-> 4-(phosphonooxy)-L-threonine + NAD(+) | intracellular | 1.1.1.262 | Acid_0390 or MetaCyc_GHSK_394_MONOMER | -
MNXR4160_i: 4-phospho-D-erythronate:NAD+ 2-oxidoreductase | H(+) + NADH(2-) + (R)-3-hydroxy-2-oxo-4-(phosphonatoooxy)butanoate <-> 4-O-phosphonato-D-erythronate(3-) + NAD(+) | intracellular | 1.1.1.290 | MetaCyc_GHSK_1682_MONOMER | -
MNXR1822_i: D-erythrose 4-phosphate:NAD+ oxidoreductase | H2O + D-erythrose 4-phosphate(2-) + NAD(+) <-> 2 H(+) + NADH(2-) + 4-O-phosphonato-D-erythronate(3-) | intracellular | 1.2.1.72 | MetaCyc_GHSK_7426_MONOMER | -
MNXR32039_i: O-Phospho-4-hydroxy-L-threonine:2-oxoglutarate aminotransferase | 2-oxoglutarate + 4-(phosphonooxy)-L-threonine <-> (R)-3-hydroxy-2-oxo-4-(phosphonatoooxy)butanoate + L-glutamate | intracellular | 2.6.1.52 | - | -

Genes: Acid_0289, Acid_0290, Acid_0546, Acid_1559, Acid_0390, MetaCyc_GHSK_394_MONOMER, MetaCyc_GHSK_1682_MONOMER, MetaCyc_GHSK_7426_MONOMER